Pathway: Carbapenem biosynthesis - Corynebacterium pseudotuberculosis Cp162
KEGG pathway cou00332
Organism: Corynebacterium pseudotuberculosis Cp162 (Prokaryotes > Bacteria > Actinomycetota > Corynebacterium)
Derived from the reference map by orthology, which does not show that the pathway is active here.
Class: Metabolism > Biosynthesis of other secondary metabolites

## Reactions
- L-Glutamate => L-Glutamyl 5-phosphate. ATP + L-Glutamate <=> ADP + L-Glutamyl 5-phosphate (R00239, EC 2.7.2.11). Catalysed by glutamate 5-kinase: CP162_08075.
- L-Glutamyl 5-phosphate => L-Glutamate 5-semialdehyde. L-Glutamate 5-semialdehyde + Orthophosphate + NADP+ <=> L-Glutamyl 5-phosphate + NADPH + H+ (R03313, EC 1.2.1.41). Catalysed by glutamate-5-semialdehyde dehydrogenase: CP162_08055.
